Monoterpenoid biosynthesis in Chlamydia trachomatis serovar A (strain A2497)
Subsystem of Path2Models BMID000000142822, a genome-scale metabolic model of Chlamydia trachomatis serovar A (strain A2497). It holds 2 reactions.
The model assigns no subsystems; reactions are grouped by the KEGG pathway of their KEGG reaction, so a group may be only a fragment of its pathway. Arrows are two-way because the pipeline did not curate directions.

1. geranyl-diphosphate diphosphate-lyase [(3S)-linalool-forming] (MNXR57240_i), EC 4.2.3.-, 4.2.3.25
   Geranyl diphosphate + H2O <=> diphosphate(3-) + (S)-linalool  (intracellular)

2. geranyl-diphosphate diphosphate-lyase [(3R)-linalool-forming] (MNXR57241_i), EC 4.2.3.26
   Geranyl diphosphate + H2O <=> diphosphate(3-) + (R)-linalool  (intracellular)